Nucleotide salvage pathway in Enterococcus faecalis HH22
Subsystem of AGORA2 Enterococcus faecalis HH22, a genome-scale metabolic model of Enterococcus faecalis HH22, version 2.01. It holds 4 reactions and 4 genes.

reaction | equation | compartment | EC | gene rule | PMID
Adenine Phosphoribosyltransferase | Adenine + 5-Phospho-alpha-D-ribose 1-diphosphate => AMP + Diphosphate | cytosol | 2.4.2.7, 2.4.2.8 | UKU_RS14340 | -
Guanine Phosphoribosyltransferase | Guanine + 5-Phospho-alpha-D-ribose 1-diphosphate => GMP + Diphosphate | cytosol | 2.4.2.22, 2.4.2.7, 2.4.2.8 | UKU_RS05120 | -
Hypoxanthine Phosphoribosyltransferase (Hypoxanthine) | Hypoxanthine + 5-Phospho-alpha-D-ribose 1-diphosphate => IMP + Diphosphate | cytosol | 2.4.2.8 | UKU_RS05120 | -
uracil phosphoribosyltransferase | 5-Phospho-alpha-D-ribose 1-diphosphate + uracil => Diphosphate + UMP | cytosol | 2.4.2.9 | UKU_RS14500 and (UKU_RS17740 or UKU_RS14500) | -

Genes: UKU_RS14340, UKU_RS05120, UKU_RS14500, UKU_RS17740